Pathway: Biosynthesis of amino acids - Candidatus Borrelia tachyglossi Bc-F10-1268
KEGG pathway btac01230
Organism: Candidatus Borrelia tachyglossi Bc-F10-1268
The steps and any description are KEGG's general ones. This genome's genes are matched to them by orthology.
Only part of this genome's gene assignments is listed here.
Class: Pathway map

Reactions
* D-Glyceraldehyde 3-phosphate <=> 3-Phospho-D-glyceroyl phosphate. D-Glyceraldehyde 3-phosphate + Orthophosphate + NAD+ <=> 3-Phospho-D-glyceroyl phosphate + NADH + H+ (R01061, EC 1.2.1.12). Catalysed by glyceraldehyde 3-phosphate dehydrogenase (phosphorylating): gap (CR532_00280).
* Phosphoenolpyruvate => Pyruvate. ATP + Pyruvate <=> ADP + Phosphoenolpyruvate (R00200, EC 2.7.1.40). Catalysed by pyruvate kinase: pyk (CR532_01785).
* L-Methionine => S-Adenosyl-L-methionine. Orthophosphate + Diphosphate + S-Adenosyl-L-methionine <=> ATP + L-Methionine + H2O (R00177, EC 2.5.1.6). Catalysed by S-adenosylmethionine synthetase: metK (CR532_01915).
* D-Fructose 6-phosphate <=> D-Fructose 1,6-bisphosphate. ATP + D-Fructose 6-phosphate <=> ADP + D-Fructose 1,6-bisphosphate (R00756, EC 2.7.1.11). Catalysed by 6-phosphofructokinase 1: CR532_03810.
